Pathway: Biosynthesis of nucleotide sugars - Thermomicrobium roseum
KEGG pathway tro01250
Organism: Thermomicrobium roseum (Prokaryotes > Bacteria > Thermomicrobiota > Thermomicrobium)
The steps and any description are KEGG's general ones. This genome's genes are matched to them by orthology.
Only part of this genome's gene assignments is listed here.
Class: Pathway map

## dTDP-L-Rha biosynthesis, Glc-1P => dTDP-L-Rha (module M00793, complete in this genome)
1) D-Glucose 1-phosphate => dTDP-glucose. dTTP + D-Glucose 1-phosphate <=> Diphosphate + dTDP-glucose (R02328, EC 2.7.7.24). Catalysed by glucose-1-phosphate thymidylyltransferase: trd_0344, trd_0542.
2) dTDP-glucose => dTDP-4-oxo-6-deoxy-D-glucose. dTDP-glucose <=> dTDP-4-oxo-6-deoxy-D-glucose + H2O (R06513, EC 4.2.1.46). Catalysed by dTDP-glucose 4,6-dehydratase: rfbB (trd_0229).
3) dTDP-4-oxo-6-deoxy-D-glucose <=> dTDP-4-dehydro-beta-L-rhamnose (R06514, EC 5.1.3.13). Catalysed by dTDP-4-dehydrorhamnose 3,5-epimerase: trd_0236.
4) dTDP-4-dehydro-beta-L-rhamnose => dTDP-L-rhamnose. dTDP-L-rhamnose + NADP+ <=> dTDP-4-dehydro-beta-L-rhamnose + NADPH + H+ (R02777, EC 1.1.1.133). Catalysed by dTDP-4-dehydrorhamnose reductase: rfbD (trd_1664).

## GDP-Man biosynthesis, Fru-6P => GDP-Man (module M01000, complete in this genome)
1) D-Fructose 6-phosphate <=> D-Mannose 6-phosphate. D-Mannose 6-phosphate <=> D-Fructose 6-phosphate (R00772, EC 5.3.1.8). Catalysed by mannose-6-phosphate isomerase: manA (trd_A0482).
2) D-Mannose 6-phosphate <=> D-Mannose 1-phosphate (R01818, EC 5.4.2.8). Catalysed by phosphomannomutase: glmM (trd_1178).
3) D-Mannose 1-phosphate => GDP-mannose. GTP + D-Mannose 1-phosphate <=> Diphosphate + GDP-mannose (R00885, EC 2.7.7.13). Catalysed by mannose-1-phosphate guanylyltransferase: trd_1602.

## GDP-D-Rha biosynthesis, GDP-Man => GDP-D-Rha (module M01018, complete in this genome)
1) GDP-mannose => GDP-4-dehydro-6-deoxy-D-mannose. GDP-mannose <=> GDP-4-dehydro-6-deoxy-D-mannose + H2O (R00888, EC 4.2.1.47). Catalysed by GDPmannose 4,6-dehydratase: gmd (trd_A0915).
2) GDP-4-dehydro-6-deoxy-D-mannose => GDP-6-deoxy-D-mannose. GDP-6-deoxy-D-mannose + NAD+ <=> GDP-4-dehydro-6-deoxy-D-mannose + NADH + H+ (R03397, EC 1.1.1.281). Catalysed by GDP-4-dehydro-6-deoxy-D-mannose reductase: trd_0916. Alternatively: GDP-6-deoxy-D-mannose + NADP+ <=> GDP-4-dehydro-6-deoxy-D-mannose + NADPH + H+ (R03399, EC 1.1.1.281). Catalysed by GDP-4-dehydro-6-deoxy-D-mannose reductase: trd_0916.

## UDP-MurNAc biosynthesis, Fru-6P => UDP-MurNAc (module M00995, partly present)
1) D-Fructose 6-phosphate => D-Glucosamine 6-phosphate. L-Glutamine + D-Fructose 6-phosphate <=> L-Glutamate + D-Glucosamine 6-phosphate (R00768, EC 2.6.1.16). Catalysed by glutamine---fructose-6-phosphate transaminase (isomerizing): glmS (trd_0743), trd_A0706.
2) D-Glucosamine 6-phosphate => alpha-D-Glucosamine 1-phosphate. Reaction R02060.
3) alpha-D-Glucosamine 1-phosphate => N-Acetyl-alpha-D-glucosamine 1-phosphate. Acetyl-CoA + alpha-D-Glucosamine 1-phosphate <=> CoA + N-Acetyl-alpha-D-glucosamine 1-phosphate (R05332, EC 2.3.1.157). Catalysed by bifunctional UDP-N-acetylglucosamine pyrophosphorylase / glucosamine-1-phosphate N-acetyltransferase: trd_0031.
4) N-Acetyl-alpha-D-glucosamine 1-phosphate => UDP-N-acetyl-alpha-D-glucosamine. UTP + N-Acetyl-alpha-D-glucosamine 1-phosphate <=> Diphosphate + UDP-N-acetyl-alpha-D-glucosamine (R00416, EC 2.7.7.23). Catalysed by bifunctional UDP-N-acetylglucosamine pyrophosphorylase / glucosamine-1-phosphate N-acetyltransferase: trd_0031.
5) UDP-N-acetyl-alpha-D-glucosamine => UDP-N-acetyl-3-(1-carboxyvinyl)-D-glucosamine. Phosphoenolpyruvate + UDP-N-acetyl-alpha-D-glucosamine <=> UDP-N-acetyl-3-(1-carboxyvinyl)-D-glucosamine + Orthophosphate (R00660, EC 2.5.1.7). Catalysed by UDP-N-acetylglucosamine 1-carboxyvinyltransferase: murA (trd_1226).
6) UDP-N-acetyl-3-(1-carboxyvinyl)-D-glucosamine => UDP-N-acetylmuramate. UDP-N-acetylmuramate + NAD+ <=> UDP-N-acetyl-3-(1-carboxyvinyl)-D-glucosamine + NADH + H+ (R03191, EC 1.3.1.98). Catalysed by UDP-N-acetylmuramate dehydrogenase: murB (trd_0064). Alternatively: UDP-N-acetylmuramate + NADP+ <=> UDP-N-acetyl-3-(1-carboxyvinyl)-D-glucosamine + NADPH + H+ (R03192, EC 1.3.1.98). Catalysed by UDP-N-acetylmuramate dehydrogenase: murB.

## ADP-LDmanHep biosynthesis, sedoheptulose-7P => ADP-LDmanHep (module M00064, partly present)
1) Sedoheptulose 7-phosphate <=> D-glycero-beta-D-manno-Heptose 7-phosphate (R05645, EC 5.3.1.28). Catalysed by D-sedoheptulose 7-phosphate isomerase: trd_1865.
2) D-glycero-beta-D-manno-Heptose 7-phosphate => D-glycero-beta-D-manno-Heptose 1,7-bisphosphate. ATP + D-glycero-beta-D-manno-Heptose 7-phosphate <=> ADP + D-glycero-beta-D-manno-Heptose 1,7-bisphosphate (R05646, EC 2.7.1.167). Catalysed by D-glycero-beta-D-manno-heptose-7-phosphate kinase: trd_1544.
3) D-glycero-beta-D-manno-Heptose 1,7-bisphosphate => D-glycero-beta-D-manno-Heptose 1-phosphate. Reaction R05647.
4) D-glycero-beta-D-manno-Heptose 1-phosphate => ADP-D-glycero-beta-D-manno-heptose. ATP + D-glycero-beta-D-manno-Heptose 1-phosphate <=> Diphosphate + ADP-D-glycero-beta-D-manno-heptose (R05644, EC 2.7.7.70). Catalysed by D-glycero-beta-D-manno-heptose 1-phosphate adenylyltransferase: trd_1842.
5) ADP-D-glycero-beta-D-manno-heptose => ADP-L-glycero-beta-D-manno-heptose. Reaction R05176.

## UDP-Xyl/L-Ara biosynthesis, UDP-Glc => UDP-Xyl => UDP-L-Ala (module M00997, partly present)
1) UDP-glucose => UDP-glucuronate. UDP-glucose + H2O + 2 NAD+ <=> UDP-glucuronate + 2 NADH + 2 H+ (R00286, EC 1.1.1.22). Catalysed by UDPglucose 6-dehydrogenase: trd_0813.
2) UDP-glucuronate => UDP-D-xylose. UDP-glucuronate <=> UDP-D-xylose + CO2 (R01384, EC 4.1.1.35). Catalysed by UDP-glucuronate decarboxylase: trd_0840.
3) UDP-D-xylose <=> UDP-L-arabinose. Reaction R01473.

## Further reactions
  Sedoheptulose 7-phosphate <=> D-glycero-alpha-D-manno-Heptose 7-phosphate (R09769, EC 5.3.1.28). Catalysed by D-sedoheptulose 7-phosphate isomerase: trd_1865.
  1,6-Anhydro-N-acetyl-beta-muramate => N-Acetylmuramic acid 6-phosphate. ATP + 1,6-Anhydro-N-acetyl-beta-muramate + H2O <=> ADP + N-Acetylmuramic acid 6-phosphate (R12755, EC 2.7.1.170). Catalysed by anhydro-N-acetylmuramic acid kinase: anmK (trd_A0709).
  alpha-D-Glucose => alpha-D-Glucose 6-phosphate. ATP + alpha-D-Glucose <=> ADP + alpha-D-Glucose 6-phosphate (R01786, EC 2.7.1.2). Catalysed by glucokinase: trd_0924, trd_1607.
  UDP-glucose <=> UDP-alpha-D-galactose (R00291, EC 5.1.3.2). Catalysed by UDP-glucose 4-epimerase: galE (trd_1747).
  D-Glucose 1-phosphate => ADP-glucose. ATP + D-Glucose 1-phosphate <=> Diphosphate + ADP-glucose (R00948, EC 2.7.7.27). Catalysed by glucose-1-phosphate adenylyltransferase: glgC (trd_1259).
  alpha-D-Glucose 6-phosphate <=> D-Fructose 6-phosphate (R13199, EC 5.3.1.9). Catalysed by transaldolase / glucose-6-phosphate isomerase: trd_1141.
  D-Fructose => D-Fructose 6-phosphate. ATP + D-Fructose <=> ADP + D-Fructose 6-phosphate (R00760, EC 2.7.1.4). Catalysed by fructokinase: trd_0072.

## Modules complete in this genome
  dTDP-L-Rha biosynthesis, Glc-1P => dTDP-L-Rha (M00793)
  GDP-Man biosynthesis, Fru-6P => GDP-Man (M01000)
  GDP-D-Rha biosynthesis, GDP-Man => GDP-D-Rha (M01018)
